One subsystem of GCA_001729785.1 (dienerlab/2026_strain_course), a genome-scale metabolic model of an organism or community that the file does not name: 5 reactions and 4 genes.

1. 6-Phospho-D-gluconate hydro-lyase(2-dehydro-3-deoxy-6-phospho-D-gluconate-forming), EC 4.2.1.12
   6-Phospho-D-gluconate => H2O + 2-Keto-3-deoxy-6-phosphogluconate  (cytosol)
   Genes: CP017183_1_2594 or CP017183_1_4164

2. 2-dehydro-3-deoxy-D-gluconate-6-phosphate D-glyceraldehyde-3-phosphate-lyase, EC 4.1.2.55, 4.1.2.14
   2-Keto-3-deoxy-6-phosphogluconate <=> Pyruvate + Glyceraldehyde3-phosphate  (cytosol)
   Genes: CP017183_1_2593 or CP017183_1_462

3. 2-dehydro-3-deoxy-D-galactonate-6-phosphate D-glyceraldehyde-3-phosphate-lyase (pyruvate-forming), EC 4.1.2.55, 4.1.2.14
   2-Dehydro-3-deoxy-D-galactonate 6-phosphate <=> Pyruvate + Glyceraldehyde3-phosphate  (cytosol)
   Genes: CP017183_1_2593 or CP017183_1_462

4. D-4-Hydroxy-2-oxoglutarate glyoxylate-lyase, EC 4.1.2.55, 4.1.2.14
   (2R)-2-hydroxy-4-oxopentanedioate <=> Pyruvate + Glyoxalate  (cytosol)
   Genes: CP017183_1_2593 or CP017183_1_462

5. 6-Phospho-D-gluconate hydro-lyase(2-dehydro-3-deoxy-6-phospho-D-gluconate-forming), EC 4.2.1.12
   6-Phospho-D-gluconate => H2O + 2-Dehydro-3-deoxy-D-galactonate 6-phosphate  (cytosol)
   Genes: CP017183_1_2594 or CP017183_1_4164

Subsystem: Entner-Doudoroff shunt